sucrose degradation II (sucrose synthase) in an organism or community that the file does not name
Subsystem of bsubtilis (hollowjellyfish0405/GEM-Analysis-gapseq-AlphaGEM-Zebrafish), a genome-scale metabolic model of an organism or community that the file does not name. It holds 13 reactions and 7 genes.

- UTP + Glucose-1-phosphate ⇌ PPi + UDP-glucose in the cytosol. UTP:alpha-D-glucose-1-phosphate uridylyltransferase (EC 2.7.7.64, 2.7.7.9), encoded by sp_O31822_O31822 or sp_P42407_P42407 or sp_Q05852_Q05852.
- ATP + D-Fructose → H+ + ADP + D-fructose-6-phosphate in the cytosol. ATP:D-fructose 6-phosphotransferase (EC 2.7.1.4), encoded by sp_O05510_O05510.
- D-glucose-6-phosphate ⇌ D-fructose-6-phosphate in the cytosol. D-glucose-6-phosphate aldose-ketose-isomerase (EC 5.3.1.9), encoded by sp_P80860_P80860.
- beta-D-Glucose 6-phosphate ⇌ D-fructose-6-phosphate in the cytosol. beta-D-Glucose 6-phosphate ketol-isomerase (EC 5.3.1.9), encoded by sp_P80860_P80860.
- Glucose-1-phosphate ⇌ D-glucose-6-phosphate in the cytosol. alpha-D-Glucose 1-phosphate 1,6-phosphomutase (EC 5.4.2.2, 2.7.5.1), encoded by sp_P18159_P18159.
- D-glucose-6-phosphate ⇌ beta-D-Glucose 6-phosphate in the cytosol. alpha-D-Glucose 6-phosphate ketol-isomerase (EC 5.3.1.9), encoded by sp_P80860_P80860.
- Glucose-1-phosphate ⇌ beta-D-Glucose 6-phosphate in the cytosol. alpha-D-glucose 1,6-phosphomutase (EC 5.4.2.2, 2.7.5.1), encoded by sp_P18159_P18159.
- Ribose 1-phosphate ⇌ ribose-5-phosphate in the cytosol. D-Ribose 1,5-phosphomutase (EC 5.4.2.7, 2.7.5.6), encoded by sp_P18159_P18159 or sp_P46353_P46353.
- alpha-D-Hexose 1-phosphate ⇌ alpha-D-Hexose 6-phosphate in the cytosol. alpha-D-Hexose 1-phosphate 1,6-phosphomutase (EC 5.4.2.2, 2.7.5.1), encoded by sp_P18159_P18159.
- ATP + D-Fructose → H+ + ADP + 6-O-phosphonato-beta-D-fructofuranose in the cytosol. ATP:D-fructose 6-phosphotransferase (EC 2.7.1.4), encoded by sp_O05510_O05510.
- 6-O-phosphonato-alpha-D-glucopyranose ⇌ 6-O-phosphonato-beta-D-fructofuranose in the cytosol. alpha-D-Glucose 6-phosphate ketol-isomerase (EC 5.3.1.9), encoded by sp_P80860_P80860.
- Ribose 1-phosphate ⇌ alpha-D-Ribose 5-phosphate in the cytosol. D-Ribose 1,5-phosphomutase (EC 5.4.2.7, 2.7.5.6), encoded by sp_P18159_P18159 or sp_P46353_P46353.
- ATP + FRUCTOSE → H+ + ADP + 6-O-phosphonato-beta-D-fructofuranose in the cytosol. ATP:D-fructose 6-phosphotransferase (EC 2.7.1.4), encoded by sp_O05510_O05510.

Genes: sp_O31822_O31822, sp_P42407_P42407, sp_Q05852_Q05852, sp_O05510_O05510, sp_P80860_P80860, sp_P18159_P18159, sp_P46353_P46353